One subsystem of 2702.491 (emmamglass/bacterialvaginosis_interactions), a genome-scale metabolic model of Gardnerella vaginalis: 5 reactions and 3 genes.
The model file names no subsystems; reactions are grouped by the subsystem or pathway that their identifiers have in BiGG, VMH, KEGG or MetaCyc, so a group may be only a fragment of its pathway.
Gene identifiers with a prefix, such as gva:HMPREF0424_1019, appear to be sequence matches in KEGG and can belong to other species.

- 4-(Phosphonooxy)-threonine + H2O -> 4-Hydroxy-L-threonine + Phosphate in the cytosol. O-Phospho-4-hydroxy-L-threonine phospho-lyase (adding water) (EC 4.2.3.1), encoded by gva:HMPREF0424_1019.
- Pyridoxol + NADP <-> Pyridoxal + NADPH + H+ in the cytosol. PYRIDOXINE-4-DEHYDROGENASE-RXN (EC 1.1.1.65), encoded by gva:HMPREF0424_0214.
- ATP + Pyridoxal <-> ADP + Pyridoxal phosphate + H+ in the cytosol. ATP:pyridoxal 5'-phosphotransferase (EC 2.7.1.35), no gene assigned.
- NAD + 4-(Phosphonooxy)-threonine <-> 2-Amino-3-oxo-4-phosphonooxybutyrate + NADH + H+ in the cytosol. NAD-dependent threonine 4-phosphate dehydrogenase (EC 1.1.1.262), encoded by rhj:HZY79_12550.
- H+ + 2-Amino-3-oxo-4-phosphonooxybutyrate -> 3-Amino-2-oxopropyl phosphate + CO2 in the cytosol. rxn05116, encoded by rhj:HZY79_12550.

Subsystem: Vitamin B6 metabolism